Path2Models BMID000000142590: Butirosin and neomycin biosynthesis
Organism: Corynebacterium pseudotuberculosis 31
3 reactions and 4 genes.
The model assigns no subsystems; reactions are grouped by the KEGG pathway of their KEGG reaction, so a group may be only a fragment of its pathway. Arrows are two-way because the pipeline did not curate directions.

1. ATP:D-glucose 6-phosphotransferase (MNXR2720_i), EC 2.7.1.1, 2.7.1.2
   H(+) + beta-D-glucose 6-phosphate(2-) + ADP <=> ATP + D-glucopyranose  (intracellular)
   Genes: Cp31_1436 or Cp31_2060
   KEGG R00299

2. FMNH2:NADP+ oxidoreductase (MNXR55424_i), EC 1.5.1.-, 1.5.1.29, 1.5.1.38, 1.5.1.39
   2 H(+) + flavin mononucleotide + NADPH <=> FMNH2 + NADP(+)  (intracellular)
   Genes: Cp31_1166 or Cp31_1250
   KEGG R05706

3. FMNH2:NAD+ oxidoreductase (MNXR55427_i), EC 1.5.1.-, 1.5.1.29, 1.5.1.39, 1.5.1.41, 1.5.1.42
   2 H(+) + NADH(2-) + flavin mononucleotide <=> FMNH2 + NAD(+)  (intracellular)
   Genes: Cp31_1166 or Cp31_1250
   KEGG R05705